A KEGG organism pathway
Organism: Clostridium botulinum F Langeland (Prokaryotes > Bacteria > Clostridia > Clostridium)
Derived from the reference map by orthology, which does not show that the pathway is active here.

Reactions:
L-Glutamate => 4-Aminobutanoate. L-Glutamate <=> 4-Aminobutanoate + CO2 (R00261, EC 4.1.1.15). Catalysed by glutamate decarboxylase: CLI_1981.
L-Glutamate <=> Ammonia + 2-Oxoglutarate. L-Glutamate + NAD+ + H2O <=> 2-Oxoglutarate + Ammonia + NADH + H+ (R00243, EC 1.4.1.2). Catalysed by glutamate dehydrogenase: gluD (CLI_1806).
L-Glutamate <=> Ammonia + 2-Oxoglutarate. L-Glutamate + NADP+ + H2O <=> 2-Oxoglutarate + Ammonia + NADPH + H+ (R00248, EC 1.4.1.13). Catalysed by glutamate synthase (NADPH) small chain: gltA-2 (CLI_3474), gltA-1 (CLI_1722).
L-Glutamine + 2-Oxoglutarate => L-Glutamate. 2 L-Glutamate + NADP+ <=> L-Glutamine + 2-Oxoglutarate + NADPH + H+ (R00114, EC 1.4.1.13). Catalysed by glutamate synthase (NADPH) small chain: gltA-2, gltA-1.
L-Glutamate => L-Glutamine. ATP + L-Glutamate + Ammonia <=> ADP + Orthophosphate + L-Glutamine (R00253, EC 6.3.1.2). Catalysed by glutamine synthetase: CLI_3785.
L-Glutamine => Ammonia + L-Glutamate. L-Glutamine + H2O <=> L-Glutamate + Ammonia (R00256, EC 3.5.1.2, 6.3.5.5). Catalysed by glutaminase: CLI_2858; carbamoyl-phosphate synthase large subunit: carB (CLI_1839); carbamoyl-phosphate synthase small subunit: carA (CLI_1840).
L-Glutamine => Carbamoyl phosphate. 2 ATP + L-Glutamine + HCO3- + H2O <=> 2 ADP + Orthophosphate + L-Glutamate + Carbamoyl phosphate (R00575, EC 6.3.5.5). Catalysed by carbamoyl-phosphate synthase large subunit: carB; carbamoyl-phosphate synthase small subunit: carA.
2-Oxoglutaramate => 2-Oxoglutarate. 2-Oxoglutaramate + H2O <=> 2-Oxoglutarate + Ammonia (R00269, EC 3.5.1.3). Catalysed by omega-amidase: CLI_1816.
L-Glutamine => D-Glucosamine 6-phosphate. L-Glutamine + D-Fructose 6-phosphate <=> L-Glutamate + D-Glucosamine 6-phosphate (R00768, EC 2.6.1.16). Catalysed by glutamine---fructose-6-phosphate transaminase (isomerizing): glmS (CLI_3593).
L-Glutamine => 5-Phosphoribosylamine. 5-Phosphoribosylamine + Diphosphate + L-Glutamate <=> L-Glutamine + 5-Phospho-alpha-D-ribose 1-diphosphate + H2O (R01072, EC 2.4.2.14). Catalysed by amidophosphoribosyltransferase: purF-1 (CLI_2934), purF-2 (CLI_2968).
2-Oxosuccinamate => Oxaloacetate. 2-Oxosuccinamate + H2O <=> Oxaloacetate + Ammonia (R00348, EC 3.5.1.3). Catalysed by omega-amidase: CLI_1816.
L-Aspartate <=> Oxaloacetate. L-Aspartate + 2-Oxoglutarate <=> Oxaloacetate + L-Glutamate (R00355, EC 2.6.1.1). Catalysed by aspartate aminotransferase: aspB-3 (CLI_2454), aspB-1 (CLI_1799); aspartate aminotransferase: CLI_1096.
L-Aspartate => Oxaloacetate. L-Aspartate + H2O + Oxygen <=> Oxaloacetate + Ammonia + Hydrogen peroxide (R00357, EC 1.4.3.16). Catalysed by L-aspartate oxidase: nadB (CLI_1532).
L-Aspartate => L-Alanine. L-Aspartate <=> L-Alanine + CO2 (R00397, EC 4.1.1.12). Catalysed by aspartate 4-decarboxylase: aspD (CLI_1247).
L-Aspartate => L-Asparagine. ATP + L-Aspartate + Ammonia <=> AMP + Diphosphate + L-Asparagine (R00483, EC 6.3.1.1). Catalysed by aspartate--ammonia ligase: asnA (CLI_1585).
L-Asparagine => L-Aspartate. L-Asparagine + H2O <=> L-Aspartate + Ammonia (R00485, EC 3.5.1.1). Catalysed by L-asparaginase: ansA (CLI_2578).
L-Aspartate => N6-(1,2-Dicarboxyethyl)-AMP. GTP + IMP + L-Aspartate <=> GDP + Orthophosphate + N6-(1,2-Dicarboxyethyl)-AMP (R01135, EC 6.3.4.4). Catalysed by adenylosuccinate synthase: purA (CLI_3861).
N6-(1,2-Dicarboxyethyl)-AMP => Fumarate. N6-(1,2-Dicarboxyethyl)-AMP <=> Fumarate + AMP (R01083, EC 4.3.2.2). Catalysed by adenylosuccinate lyase: purB (CLI_2451).
L-Aspartate => N-Carbamoyl-L-aspartate. Carbamoyl phosphate + L-Aspartate <=> Orthophosphate + N-Carbamoyl-L-aspartate (R01397, EC 2.1.3.2). Catalysed by aspartate carbamoyltransferase catalytic subunit: pyrB (CLI_3380); aspartate carbamoyltransferase regulatory subunit: pyrI (CLI_3379).
L-Aspartate => N-(L-Arginino)succinate. ATP + L-Citrulline + L-Aspartate <=> AMP + Diphosphate + N-(L-Arginino)succinate (R01954, EC 6.3.4.5). Catalysed by argininosuccinate synthase: argG (CLI_2736).
N-(L-Arginino)succinate => Fumarate. N-(L-Arginino)succinate <=> Fumarate + L-Arginine (R01086, EC 4.3.2.1). Catalysed by argininosuccinate lyase: argH (CLI_2735).

This pathway is Alanine, aspartate and glutamate metabolism - Clostridium botulinum F Langeland.
KEGG pathway cbf00250
Class: Metabolism > Amino acid metabolism
